A KEGG organism pathway
Organism: Pediococcus pentosaceus ATCC 25745 (Prokaryotes > Bacteria > Bacilli > Pediococcus)
The steps and any description are KEGG's general ones. This genome's genes are matched to them by orthology.

Reaction sequence 1
(1) GTP <=> 2,5-Diamino-6-(5-phospho-D-ribosylamino)pyrimidin-4(3H)-one. GTP + 4 H2O <=> Formate + 2,5-Diamino-6-(5-phospho-D-ribosylamino)pyrimidin-4(3H)-one + 2 Orthophosphate (R00425, EC 3.5.4.25). Catalysed by 3,4-dihydroxy 2-butanone 4-phosphate synthase / GTP cyclohydrolase II: PEPE_1818.
(2) 2,5-Diamino-6-(5-phospho-D-ribosylamino)pyrimidin-4(3H)-one <=> 5-Amino-6-(5'-phosphoribosylamino)uracil. 2,5-Diamino-6-(5-phospho-D-ribosylamino)pyrimidin-4(3H)-one + H2O <=> 5-Amino-6-(5'-phosphoribosylamino)uracil + Ammonia (R03459, EC 3.5.4.26). Catalysed by diaminohydroxyphosphoribosylaminopyrimidine deaminase / 5-amino-6-(5-phosphoribosylamino)uracil reductase: PEPE_1820.
(3) 5-Amino-6-(5'-phosphoribosylamino)uracil <=> 5-Amino-6-(5'-phospho-D-ribitylamino)uracil. 5-Amino-6-(5'-phospho-D-ribitylamino)uracil + NADP+ <=> 5-Amino-6-(5'-phosphoribosylamino)uracil + NADPH + H+ (R03458, EC 1.1.1.193). Catalysed by diaminohydroxyphosphoribosylaminopyrimidine deaminase / 5-amino-6-(5-phosphoribosylamino)uracil reductase: PEPE_1820.
(4) 5-Amino-6-(5'-phospho-D-ribitylamino)uracil <=> 5-Amino-6-(1-D-ribitylamino)uracil. 5-Amino-6-(5'-phospho-D-ribitylamino)uracil + H2O <=> 5-Amino-6-(1-D-ribitylamino)uracil + Orthophosphate (R07280, EC 3.1.3.104). Catalysed by 5-amino-6-(5-phospho-D-ribitylamino)uracil phosphatase: PEPE_0915.
(5) New starting compound: D-Ribulose 5-phosphate <=> L-3,4-Dihydroxybutan-2-one 4-phosphate. D-Ribulose 5-phosphate <=> L-3,4-Dihydroxybutan-2-one 4-phosphate + Formate (R07281, EC 4.1.99.12). Catalysed by 3,4-dihydroxy 2-butanone 4-phosphate synthase / GTP cyclohydrolase II: PEPE_1818.
(6) 5-Amino-6-(1-D-ribitylamino)uracil + L-3,4-Dihydroxybutan-2-one 4-phosphate <=> 6,7-Dimethyl-8-(D-ribityl)lumazine. 5-Amino-6-(1-D-ribitylamino)uracil + L-3,4-Dihydroxybutan-2-one 4-phosphate <=> 6,7-Dimethyl-8-(D-ribityl)lumazine + 2 H2O + Orthophosphate (R04457, EC 2.5.1.78). Catalysed by 6,7-dimethyl-8-ribityllumazine synthase: PEPE_1817.
(7) 6,7-Dimethyl-8-(D-ribityl)lumazine <=> Riboflavin. 2 6,7-Dimethyl-8-(D-ribityl)lumazine <=> Riboflavin + 5-Amino-6-(1-D-ribitylamino)uracil (R00066, EC 2.5.1.9). Catalysed by riboflavin synthase: PEPE_1819.
(8) Riboflavin <=> FMN. ATP + Riboflavin <=> ADP + FMN (R00549, EC 2.7.1.26). Catalysed by riboflavin kinase / FMN adenylyltransferase: PEPE_0893.
(9) FMN <=> FAD. ATP + FMN <=> Diphosphate + FAD (R00161, EC 2.7.7.2). Catalysed by riboflavin kinase / FMN adenylyltransferase: PEPE_0893.

Reaction sequence 2
(1) Dimethylallyl diphosphate + Isopentenyl diphosphate <=> Geranyl diphosphate. Dimethylallyl diphosphate + Isopentenyl diphosphate <=> Diphosphate + Geranyl diphosphate (R01658, EC 2.5.1.1). Catalysed by geranylgeranyl diphosphate synthase, type II: PEPE_0820.
(2) Geranyl diphosphate + Isopentenyl diphosphate <=> trans,trans-Farnesyl diphosphate. Geranyl diphosphate + Isopentenyl diphosphate <=> Diphosphate + trans,trans-Farnesyl diphosphate (R02003, EC 2.5.1.10). Catalysed by geranylgeranyl diphosphate synthase, type II: PEPE_0820.
(3) trans,trans-Farnesyl diphosphate + Isopentenyl diphosphate <=> Geranylgeranyl diphosphate. trans,trans-Farnesyl diphosphate + Isopentenyl diphosphate <=> Diphosphate + Geranylgeranyl diphosphate (R02061, EC 2.5.1.29). Catalysed by geranylgeranyl diphosphate synthase, type II: PEPE_0820.

Reaction sequence 3 (genes listed for only part of it)
(1) L-Aspartate <=> 4-Phospho-L-aspartate. ATP + L-Aspartate <=> ADP + 4-Phospho-L-aspartate (R00480, EC 2.7.2.4). Catalysed by aspartate kinase: PEPE_0137.
(2) 4-Phospho-L-aspartate <=> L-Aspartate 4-semialdehyde. L-Aspartate 4-semialdehyde + Orthophosphate + NADP+ <=> 4-Phospho-L-aspartate + NADPH + H+ (R02291, EC 1.2.1.11). Catalysed by aspartate-semialdehyde dehydrogenase: PEPE_0130.
(3) L-Aspartate 4-semialdehyde <=> (2S,4S)-4-Hydroxy-2,3,4,5-tetrahydrodipicolinate. L-Aspartate 4-semialdehyde + Pyruvate <=> (2S,4S)-4-Hydroxy-2,3,4,5-tetrahydrodipicolinate + H2O (R10147, EC 4.3.3.7). Catalysed by 4-hydroxy-tetrahydrodipicolinate synthase: PEPE_0133.
(4) (2S,4S)-4-Hydroxy-2,3,4,5-tetrahydrodipicolinate <=> 2,3,4,5-Tetrahydrodipicolinate. 2,3,4,5-Tetrahydrodipicolinate + NAD+ + H2O <=> (2S,4S)-4-Hydroxy-2,3,4,5-tetrahydrodipicolinate + NADH + H+ (R04198, EC 1.17.1.8). Catalysed by 4-hydroxy-tetrahydrodipicolinate reductase: PEPE_0132. Alternatively: 2,3,4,5-Tetrahydrodipicolinate + NADP+ + H2O <=> (2S,4S)-4-Hydroxy-2,3,4,5-tetrahydrodipicolinate + NADPH + H+ (R04199, EC 1.17.1.8). Catalysed by 4-hydroxy-tetrahydrodipicolinate reductase: PEPE_0132.
(5) 2,3,4,5-Tetrahydrodipicolinate <=> LL-2,6-Diaminoheptanedioate. Reaction R07613. No gene is listed for this step.
(6) LL-2,6-Diaminoheptanedioate <=> meso-2,6-Diaminoheptanedioate (R02735, EC 5.1.1.7). Catalysed by diaminopimelate epimerase: PEPE_0138.
(7) meso-2,6-Diaminoheptanedioate <=> L-Lysine. meso-2,6-Diaminoheptanedioate <=> L-Lysine + CO2 (R00451, EC 4.1.1.20). Catalysed by diaminopimelate decarboxylase: PEPE_0136.

Reaction sequence 4 (genes listed for only part of it)
(1) Acetyl-CoA <=> Acetoacetyl-CoA. Reaction R00238. No gene is listed for this step.
(2) Acetoacetyl-CoA + Acetyl-CoA <=> (S)-3-Hydroxy-3-methylglutaryl-CoA. (S)-3-Hydroxy-3-methylglutaryl-CoA + CoA <=> Acetyl-CoA + H2O + Acetoacetyl-CoA (R01978, EC 2.3.3.10). Catalysed by hydroxymethylglutaryl-CoA synthase: PEPE_0868.
(3) (S)-3-Hydroxy-3-methylglutaryl-CoA <=> (R)-Mevalonate. Reaction R02082. No gene is listed for this step.
(4) (R)-Mevalonate <=> (R)-5-Phosphomevalonate. ATP + (R)-Mevalonate <=> ADP + (R)-5-Phosphomevalonate (R02245, EC 2.7.1.36). Catalysed by mevalonate kinase: PEPE_0927.
(5) (R)-5-Phosphomevalonate <=> (R)-5-Diphosphomevalonate. ATP + (R)-5-Phosphomevalonate <=> ADP + (R)-5-Diphosphomevalonate (R03245, EC 2.7.4.2). Catalysed by phosphomevalonate kinase: PEPE_0925.
(6) (R)-5-Diphosphomevalonate <=> Isopentenyl diphosphate. ATP + (R)-5-Diphosphomevalonate <=> ADP + Orthophosphate + Isopentenyl diphosphate + CO2 (R01121, EC 4.1.1.33). Catalysed by diphosphomevalonate decarboxylase: PEPE_0926.
(7) Isopentenyl diphosphate <=> Dimethylallyl diphosphate (R01123, EC 5.3.3.2). Catalysed by isopentenyl-diphosphate Delta-isomerase: PEPE_0924.

Reaction sequence 5 (genes listed for only part of it)
(1) Ammonia <=> L-Glutamine. ATP + L-Glutamate + Ammonia <=> ADP + Orthophosphate + L-Glutamine (R00253, EC 6.3.1.2). Catalysed by glutamine synthetase: PEPE_0739.
(2) L-Glutamine <=> Carbamoyl phosphate. 2 ATP + L-Glutamine + HCO3- + H2O <=> 2 ADP + Orthophosphate + L-Glutamate + Carbamoyl phosphate (R00575, EC 6.3.5.5). Catalysed by carbamoyl-phosphate synthase large subunit: PEPE_0316, PEPE_0944; carbamoyl-phosphate synthase small subunit: PEPE_0315, PEPE_0943.
(3) Carbamoyl phosphate <=> L-Citrulline. Carbamoyl phosphate + L-Ornithine <=> Orthophosphate + L-Citrulline (R01398, EC 2.1.3.3). Catalysed by ornithine carbamoyltransferase: PEPE_1631.
(4) L-Citrulline <=> N-(L-Arginino)succinate. Reaction R01954. No gene is listed for this step.
(5) N-(L-Arginino)succinate <=> L-Arginine. Reaction R01086. No gene is listed for this step.
(6) L-Arginine <=> CO2 + Ammonia. Reaction R13308. No gene is listed for this step.

Further reactions
  (S)-3-Hydroxy-3-methylglutaryl-CoA <=> (R)-Mevalonate. (R)-Mevalonate + CoA + 2 NAD+ <=> (S)-3-Hydroxy-3-methylglutaryl-CoA + 2 NADH + 2 H+ (R02081, EC 1.1.1.88). Catalysed by hydroxymethylglutaryl-CoA reductase: PEPE_0258.
  Pyruvate <=> (S)-2-Acetolactate. (S)-2-Acetolactate + CO2 <=> 2 Pyruvate (R00226, EC 2.2.1.6). Catalysed by acetolactate synthase I/II/III large subunit: PEPE_0405.
  2-Oxobutanoate <=> (S)-2-Aceto-2-hydroxybutanoate. Pyruvate + 2-Oxobutanoate <=> (S)-2-Aceto-2-hydroxybutanoate + CO2 (R08648, EC 2.2.1.6). Catalysed by acetolactate synthase I/II/III large subunit: PEPE_0405.
  L-Histidinol phosphate <=> L-Histidinol. L-Histidinol phosphate + H2O <=> L-Histidinol + Orthophosphate (R03013, EC 3.1.3.15). Catalysed by histidinol-phosphatase (PHP family): PEPE_0107.
  Glycine <=> L-Serine. 5,10-Methylenetetrahydrofolate + Glycine + H2O <=> Tetrahydrofolate + L-Serine (R00945, EC 2.1.2.1). Catalysed by glycine hydroxymethyltransferase: PEPE_1327.
  Glycine <=> Ammonia. Glycine + Tetrahydrofolate + NAD+ <=> 5,10-Methylenetetrahydrofolate + Ammonia + CO2 + NADH + H+ (R01221, EC 1.4.1.27). Catalysed by dihydrolipoyl dehydrogenase: PEPE_1770.
  D-Fructose 6-phosphate <=> D-Mannose 6-phosphate. D-Mannose 6-phosphate <=> D-Fructose 6-phosphate (R00772, EC 5.3.1.8). Catalysed by mannose-6-phosphate isomerase: PEPE_1334.
  4-(Cytidine 5'-diphospho)-2-C-methyl-D-erythritol <=> 2-Phospho-4-(cytidine 5'-diphospho)-2-C-methyl-D-erythritol. 4-(Cytidine 5'-diphospho)-2-C-methyl-D-erythritol + ATP <=> 2-Phospho-4-(cytidine 5'-diphospho)-2-C-methyl-D-erythritol + ADP (R05634, EC 2.7.1.148). Catalysed by 4-diphosphocytidyl-2-C-methyl-D-erythritol kinase: PEPE_0271.
  Anthraniloyl-CoA <=> 2-Methylquinolin-4-ol. Anthraniloyl-CoA + 2 Malonyl-CoA <=> 2-Methylquinolin-4-ol + 3 CO2 + 3 CoA (R12049, EC 2.3.1.-). Catalysed by acyl carrier protein: PEPE_0841, PEPE_0856.
  L-Methionine <=> S-Adenosyl-L-methionine. Orthophosphate + Diphosphate + S-Adenosyl-L-methionine <=> ATP + L-Methionine + H2O (R00177, EC 2.5.1.6). Catalysed by S-adenosylmethionine synthetase: PEPE_0641.
  trans,trans-Farnesyl diphosphate <=> di-trans,poly-cis-Undecaprenyl diphosphate. trans,trans-Farnesyl diphosphate + 8 Isopentenyl diphosphate <=> di-trans,poly-cis-Undecaprenyl diphosphate + 8 Diphosphate (R06447, EC 2.5.1.31). Catalysed by undecaprenyl diphosphate synthase: PEPE_0881.
  Acyl-carrier protein + Malonyl-CoA <=> Malonyl-[acyl-carrier protein]. Malonyl-CoA + Acyl-carrier protein <=> CoA + Malonyl-[acyl-carrier protein] (R01626, EC 2.3.1.39). Catalysed by [acyl-carrier-protein] S-malonyltransferase: PEPE_0857.
  Acetyl-CoA <=> Malonyl-CoA. ATP + Acetyl-CoA + HCO3- <=> ADP + Orthophosphate + Malonyl-CoA (R00742, EC 6.4.1.2). Catalysed by acetyl-CoA carboxylase, biotin carboxylase subunit: PEPE_0862; acetyl-CoA carboxylase carboxyl transferase subunit alpha: PEPE_0864; acetyl-CoA carboxylase carboxyl transferase subunit beta: PEPE_0863; acetyl-CoA carboxylase biotin carboxyl carrier protein: PEPE_0860.
  Malonyl-CoA <=> Dodecanoyl-[acyl-carrier protein]. Malonyl-CoA + Acetyl-CoA <=> Dodecanoyl-[acyl-carrier protein] (R11671). Catalysed by 3-oxoacyl-[acyl-carrier protein] reductase: PEPE_0026, PEPE_0858, PEPE_0903, PEPE_1280; enoyl-[acyl-carrier protein] reductase I: PEPE_0865; [acyl-carrier-protein] S-malonyltransferase: PEPE_0857.
  Phosphoenolpyruvate + Glycerone <=> Pyruvate + Glycerone phosphate (R01012, EC 2.7.1.121). Catalysed by phosphoenolpyruvate---glycerone phosphotransferase subunit DhaK: PEPE_1662.
  Pyruvate <=> Phosphoenolpyruvate. ATP + Pyruvate <=> ADP + Phosphoenolpyruvate (R00200, EC 2.7.1.40). Catalysed by pyruvate kinase: PEPE_1092.
  Pyruvate <=> Acetyl-CoA. Pyruvate + CoA + NAD+ <=> Acetyl-CoA + CO2 + NADH + H+ (R00209, EC 1.2.1.104). Catalysed by pyruvate dehydrogenase E1 component subunit alpha: PEPE_1773; pyruvate dehydrogenase E1 component subunit beta: PEPE_1772; dihydrolipoyl dehydrogenase: PEPE_1770; pyruvate dehydrogenase E2 component (dihydrolipoyllysine-residue acetyltransferase): PEPE_1771.
  Dimethylallyl diphosphate <=> tRNA containing 6-isopentenyladenosine. Dimethylallyl diphosphate + tRNA adenine <=> Diphosphate + tRNA containing 6-isopentenyladenosine (R01122, EC 2.5.1.75). Catalysed by tRNA dimethylallyltransferase: PEPE_0736.
  Menaquinone <=> Menaquinol. Menaquinone + H+ + NADH <=> Menaquinol + NAD+ (R02964, EC 1.6.5.2). Catalysed by NAD(P)H dehydrogenase (quinone): PEPE_1047; NAD(P)H dehydrogenase (quinone): PEPE_1768.
  Phylloquinol <=> Phylloquinone. Phylloquinone + NADH + H+ <=> Phylloquinol + NAD+ (R03816, EC 1.6.5.2). Catalysed by NAD(P)H dehydrogenase (quinone): PEPE_1047; NAD(P)H dehydrogenase (quinone): PEPE_1768.
  (S)-2-Acetolactate <=> (R)-Acetoin. (S)-2-Acetolactate <=> (R)-Acetoin + CO2 (R02948, EC 4.1.1.5). Catalysed by acetolactate decarboxylase: PEPE_0406.
  Diacetyl <=> (S)-Acetoin. Diacetyl + NADH + H+ <=> (S)-Acetoin + NAD+ (R09078, EC 1.1.1.304). Catalysed by meso-butanediol dehydrogenase / (S,S)-butanediol dehydrogenase / diacetyl reductase: PEPE_0286.
  2-Oxoglutarate <=> Succinyl-CoA. 2-Oxoglutarate + CoA + NAD+ <=> Succinyl-CoA + CO2 + NADH + H+ (R08549, EC 1.2.1.105). Catalysed by dihydrolipoyl dehydrogenase: PEPE_1770.
  3-Phospho-D-glycerate <=> 3-Phospho-D-glyceroyl phosphate. ATP + 3-Phospho-D-glycerate <=> ADP + 3-Phospho-D-glyceroyl phosphate (R01512, EC 2.7.2.3). Catalysed by phosphoglycerate kinase: PEPE_0460.
  L-Serine <=> Pyruvate. L-Serine <=> Pyruvate + Ammonia (R00220, EC 4.3.1.19). Catalysed by threonine dehydratase: PEPE_0167.
  D-Glycerate <=> 2-Phospho-D-glycerate. D-Glycerate + ATP <=> 2-Phospho-D-glycerate + ADP (R08572, EC 2.7.1.165). Catalysed by glycerate 2-kinase: PEPE_0955.
  2-Phospho-D-glycerate <=> Phosphoenolpyruvate. 2-Phospho-D-glycerate <=> Phosphoenolpyruvate + H2O (R00658, EC 4.2.1.11). Catalysed by enolase 1/2/3: PEPE_0462.
  2-Phospho-D-glycerate <=> 3-Phospho-D-glycerate (R01518, EC 5.4.2.11). Catalysed by 2,3-bisphosphoglycerate-dependent phosphoglycerate mutase: PEPE_1510, PEPE_1710.
  Ammonia <=> Carbamoyl phosphate. ATP + Ammonia + HCO3- <=> ADP + Carbamoyl phosphate + H2O (R00150, EC 2.7.2.2). Catalysed by carbamate kinase: PEPE_0192, PEPE_1630.
  Ammonia <=> L-Glutamine. L-Glutamine + H2O <=> L-Glutamate + Ammonia (R00256, EC 3.5.1.2, 6.3.5.5). Catalysed by carbamoyl-phosphate synthase large subunit: PEPE_0316, PEPE_0944; carbamoyl-phosphate synthase small subunit: PEPE_0315, PEPE_0943; phosphoribosylformylglycinamidine synthase subunit PurQ / glutaminase: PEPE_1463.
  L-Proline <=> (S)-1-Pyrroline-5-carboxylate. L-Proline + NAD+ <=> (S)-1-Pyrroline-5-carboxylate + NADH + H+ (R01248, EC 1.5.1.2). Catalysed by pyrroline-5-carboxylate reductase: PEPE_1529.
  L-Proline <=> (S)-1-Pyrroline-5-carboxylate. L-Proline + NADP+ <=> (S)-1-Pyrroline-5-carboxylate + NADPH + H+ (R01251, EC 1.5.1.2). Catalysed by pyrroline-5-carboxylate reductase: PEPE_1529.
  ATP + Glycerol <=> ADP + sn-Glycerol 3-phosphate (R00847, EC 2.7.1.30). Catalysed by glycerol kinase: PEPE_1623.
  Phosphatidate <=> CDP-diacylglycerol. CTP + Phosphatidate <=> Diphosphate + CDP-diacylglycerol (R01799, EC 2.7.7.41). Catalysed by phosphatidate cytidylyltransferase: PEPE_0882.
  Phosphatidate <=> 1-Acyl-sn-glycerol 3-phosphate. Phosphatidate + CoA <=> 1-Acyl-sn-glycerol 3-phosphate + Acyl-CoA (R02241, EC 2.3.1.51). Catalysed by 1-acyl-sn-glycerol-3-phosphate acyltransferase: PEPE_0873.
  1,2-Diacyl-sn-glycerol <=> Phosphatidate. ATP + 1,2-Diacyl-sn-glycerol <=> ADP + Phosphatidate (R02240, EC 2.7.1.107). Catalysed by diacylglycerol kinase (ATP): PEPE_1367.
  ADP <=> ATP. ATP + NDP <=> ADP + Nucleoside triphosphate (R00331, EC 2.7.4.6). Catalysed by nucleoside-diphosphate kinase: PEPE_1051, PEPE_1644.
  sn-Glycerol 3-phosphate <=> Glycerone phosphate. sn-Glycerol 3-phosphate + NAD+ <=> Glycerone phosphate + NADH + H+ (R00842, EC 1.1.1.94). Catalysed by glycerol-3-phosphate dehydrogenase (NAD(P)+): PEPE_0443.
  sn-Glycerol 3-phosphate <=> Glycerone phosphate. sn-Glycerol 3-phosphate + NADP+ <=> Glycerone phosphate + NADPH + H+ (R00844, EC 1.1.1.94). Catalysed by glycerol-3-phosphate dehydrogenase (NAD(P)+): PEPE_0443.
  sn-Glycerol 3-phosphate <=> Glycerone phosphate. sn-Glycerol 3-phosphate + Oxygen <=> Glycerone phosphate + Hydrogen peroxide (R00846, EC 1.1.3.21). Catalysed by alpha-glycerophosphate oxidase: PEPE_1624.
  sn-Glycerol 3-phosphate <=> 1-Acyl-sn-glycerol 3-phosphate. Acyl phosphate + sn-Glycerol 3-phosphate <=> 1-Acyl-sn-glycerol 3-phosphate + Orthophosphate (R12241, EC 2.3.1.275). Catalysed by acyl phosphate:glycerol-3-phosphate acyltransferase: PEPE_0960.
  D-Ribulose 5-phosphate <=> D-Xylulose 5-phosphate (R01529, EC 5.1.3.1). Catalysed by ribulose-phosphate 3-epimerase: PEPE_0834.
  D-Fructose 6-phosphate <=> D-Fructose 1,6-bisphosphate. ATP + D-Fructose 6-phosphate <=> ADP + D-Fructose 1,6-bisphosphate (R00756, EC 2.7.1.11). Catalysed by 6-phosphofructokinase 1: PEPE_1093.
  D-Fructose 1,6-bisphosphate <=> Glycerone phosphate + D-Glyceraldehyde 3-phosphate (R01068, EC 4.1.2.13). Catalysed by fructose-bisphosphate aldolase, class II: PEPE_1352.
  D-Glyceraldehyde 3-phosphate <=> Glycerone phosphate (R01015, EC 5.3.1.1). Catalysed by triosephosphate isomerase (TIM): PEPE_0461.
  D-Glyceraldehyde 3-phosphate <=> 3-Phospho-D-glyceroyl phosphate. D-Glyceraldehyde 3-phosphate + Orthophosphate + NAD+ <=> 3-Phospho-D-glyceroyl phosphate + NADH + H+ (R01061, EC 1.2.1.12). Catalysed by glyceraldehyde 3-phosphate dehydrogenase (phosphorylating): PEPE_0459.
  D-Ribose 5-phosphate <=> 5-Phospho-alpha-D-ribose 1-diphosphate. ATP + D-Ribose 5-phosphate <=> AMP + 5-Phospho-alpha-D-ribose 1-diphosphate (R01049, EC 2.7.6.1). Catalysed by ribose-phosphate pyrophosphokinase: PEPE_0295, PEPE_1168.
  D-Ribose 5-phosphate <=> D-Ribulose 5-phosphate (R01056, EC 5.3.1.6). Catalysed by ribose 5-phosphate isomerase A: PEPE_1506.
  D-Fructose 6-phosphate <=> D-Fructose 1,6-bisphosphate. D-Fructose 1,6-bisphosphate + H2O <=> D-Fructose 6-phosphate + Orthophosphate (R00762, EC 3.1.3.11). Catalysed by fructose-1,6-bisphosphatase III: PEPE_0144.
  2-Oxoadipate <=> Glutaryl-CoA. 2-Oxoadipate + CoA + NAD+ <=> Glutaryl-CoA + CO2 + NADH + H+ (R01933, EC 1.2.1.-). Catalysed by dihydrolipoyl dehydrogenase: PEPE_1770.
  L-Arginine <=> L-Citrulline. L-Arginine + H2O <=> L-Citrulline + Ammonia (R00552, EC 3.5.3.6). Catalysed by arginine deiminase: PEPE_1629.
  Agmatine <=> N-Carbamoylputrescine. Agmatine + H2O <=> N-Carbamoylputrescine + Ammonia (R01416, EC 3.5.3.12). Catalysed by agmatine deiminase: PEPE_0191, PEPE_0193.
  (S)-Malate <=> Fumarate. (S)-Malate <=> Fumarate + H2O (R01082, EC 4.2.1.2). Catalysed by fumarate hydratase, class II: PEPE_0209.
  D-Glucose 1-phosphate <=> alpha-D-Glucose 6-phosphate (R00959, EC 5.4.2.2). Catalysed by phosphoglucomutase: PEPE_0446.
  alpha-D-Glucose 6-phosphate <=> beta-D-Glucose 6-phosphate (R02739, EC 5.3.1.9). Catalysed by glucose-6-phosphate isomerase: PEPE_1350.
  beta-D-Glucose 6-phosphate <=> D-Glucono-1,5-lactone 6-phosphate. beta-D-Glucose 6-phosphate + NADP+ <=> D-Glucono-1,5-lactone 6-phosphate + NADPH + H+ (R02736, EC 1.1.1.363, 1.1.1.49). Catalysed by glucose-6-phosphate 1-dehydrogenase: PEPE_1267.
  D-Glucono-1,5-lactone 6-phosphate <=> 6-Phospho-D-gluconate. D-Glucono-1,5-lactone 6-phosphate + H2O <=> 6-Phospho-D-gluconate (R02035, EC 3.1.1.31). Catalysed by 6-phosphogluconolactonase: PEPE_1198.
  6-Phospho-D-gluconate <=> D-Ribulose 5-phosphate. 6-Phospho-D-gluconate + NADP+ <=> D-Ribulose 5-phosphate + CO2 + NADPH + H+ (R01528, EC 1.1.1.44). Catalysed by 6-phosphogluconate dehydrogenase: PEPE_0713, PEPE_1362.
  6-Phospho-D-gluconate <=> D-Ribulose 5-phosphate. 6-Phospho-D-gluconate + NAD+ <=> D-Ribulose 5-phosphate + CO2 + NADH + H+ (R10221, EC 1.1.1.343). Catalysed by 6-phosphogluconate dehydrogenase: PEPE_0713, PEPE_1362.
  beta-D-Glucose 6-phosphate <=> D-Glucono-1,5-lactone 6-phosphate. beta-D-Glucose 6-phosphate + NAD+ <=> D-Glucono-1,5-lactone 6-phosphate + NADH + H+ (R10907, EC 1.1.1.363). Catalysed by glucose-6-phosphate 1-dehydrogenase: PEPE_1267.
  alpha-D-Glucose 6-phosphate <=> beta-D-Fructose 6-phosphate (R02740, EC 5.3.1.9). Catalysed by glucose-6-phosphate isomerase: PEPE_1350.
  alpha-D-Glucose 6-phosphate <=> D-Fructose 6-phosphate (R13199, EC 5.3.1.9). Catalysed by glucose-6-phosphate isomerase: PEPE_1350.
  D-Glucose 1-phosphate <=> D-Glucose 6-phosphate (R08639, EC 5.4.2.2). Catalysed by phosphoglucomutase: PEPE_0446.
  D-Glucose 6-phosphate <=> D-Glucose. ATP + D-Glucose <=> ADP + D-Glucose 6-phosphate (R00299, EC 2.7.1.2). Catalysed by glucokinase: PEPE_0732.
  D-Gluconic acid <=> 6-Phospho-D-gluconate. ATP + D-Gluconic acid <=> ADP + 6-Phospho-D-gluconate (R01737, EC 2.7.1.12). Catalysed by gluconokinase: PEPE_1361.
  D-Glucose 6-phosphate <=> D-Fructose 6-phosphate (R00771, EC 5.3.1.9). Catalysed by glucose-6-phosphate isomerase: PEPE_1350.
  1D-myo-Inositol 3-phosphate <=> myo-Inositol. 1D-myo-Inositol 3-phosphate + H2O <=> myo-Inositol + Orthophosphate (R01187, EC 3.1.3.25). Catalysed by myo-inositol-1(or 4)-monophosphatase: PEPE_1157.
  L-Threonine <=> 2-Oxobutanoate. L-Threonine <=> 2-Oxobutanoate + Ammonia (R00996, EC 4.3.1.19). Catalysed by threonine dehydratase: PEPE_0167.
  Penicillin <=> Penicilloic acid. Penicillin + H2O <=> Penicilloic acid (R06363, EC 3.5.2.6). Catalysed by beta-lactamase class A: PEPE_0055.
  AMP <=> ADP. ATP + AMP <=> 2 ADP (R00127, EC 2.7.4.3). Catalysed by adenylate kinase: PEPE_1397.
  IMP <=> 1-(5'-Phosphoribosyl)-5-formamido-4-imidazolecarboxamide. IMP + H2O <=> 1-(5'-Phosphoribosyl)-5-formamido-4-imidazolecarboxamide (R01127, EC 3.5.4.10). Catalysed by phosphoribosylaminoimidazolecarboxamide formyltransferase / IMP cyclohydrolase: PEPE_1458.
  IMP <=> Xanthosine 5'-phosphate. IMP + NAD+ + H2O <=> Xanthosine 5'-phosphate + NADH + H+ (R01130, EC 1.1.1.205). Catalysed by IMP dehydrogenase: PEPE_1719.
  Xanthosine 5'-phosphate <=> Xanthine. Xanthosine 5'-phosphate + Diphosphate <=> Xanthine + 5-Phospho-alpha-D-ribose 1-diphosphate (R02142, EC 2.4.2.22, 2.4.2.8). Catalysed by hypoxanthine phosphoribosyltransferase: PEPE_1546; xanthine phosphoribosyltransferase: PEPE_1374.
  L-Asparagine <=> L-Aspartate. ATP + L-Aspartate + Ammonia <=> AMP + Diphosphate + L-Asparagine (R00483, EC 6.3.1.1). Catalysed by aspartate--ammonia ligase: PEPE_1469.
  L-Asparagine <=> L-Aspartate. L-Asparagine + H2O <=> L-Aspartate + Ammonia (R00485, EC 3.5.1.1). Catalysed by L-asparaginase: PEPE_0301.
  L-Asparagine <=> L-Aspartate. ATP + L-Aspartate + L-Glutamine + H2O <=> AMP + Diphosphate + L-Asparagine + L-Glutamate (R00578, EC 6.3.5.4). Catalysed by asparagine synthase (glutamine-hydrolysing): PEPE_0659.
  (S)-Lactate <=> Pyruvate. (S)-Lactate + NAD+ <=> Pyruvate + NADH + H+ (R00703, EC 1.1.1.27). Catalysed by L-lactate dehydrogenase: PEPE_0218, PEPE_1554.
  5-Phosphoribosylamine <=> 5-Phospho-alpha-D-ribose 1-diphosphate. 5-Phosphoribosylamine + Diphosphate + L-Glutamate <=> L-Glutamine + 5-Phospho-alpha-D-ribose 1-diphosphate + H2O (R01072, EC 2.4.2.14). Catalysed by amidophosphoribosyltransferase: PEPE_1461.
  alpha-D-Glucose <=> beta-D-Glucose (R01602, EC 5.1.3.3). Catalysed by aldose 1-epimerase: PEPE_0202, PEPE_0221, PEPE_1059.
  beta-D-Glucose <=> beta-D-Glucose 6-phosphate. ATP + beta-D-Glucose <=> ADP + beta-D-Glucose 6-phosphate (R01600, EC 2.7.1.2). Catalysed by glucokinase: PEPE_0732.
  Apo-[acyl-carrier protein] <=> Acyl-carrier protein. CoA + Apo-[acyl-carrier protein] <=> Adenosine 3',5'-bisphosphate + Acyl-carrier protein (R01625, EC 2.7.8.7). Catalysed by holo-[acyl-carrier protein] synthase: PEPE_1560.
  alpha-D-Glucose <=> alpha-D-Glucose 6-phosphate. ATP + alpha-D-Glucose <=> ADP + alpha-D-Glucose 6-phosphate (R01786, EC 2.7.1.2). Catalysed by glucokinase: PEPE_0732.
  N6-Acetyl-LL-2,6-diaminoheptanedioate <=> LL-2,6-Diaminoheptanedioate. N6-Acetyl-LL-2,6-diaminoheptanedioate + H2O <=> Acetate + LL-2,6-Diaminoheptanedioate (R02733, EC 3.5.1.47). Catalysed by N-acetyldiaminopimelate deacetylase: PEPE_0134.
  (R,R)-Butane-2,3-diol <=> (R)-Acetoin. (R,R)-Butane-2,3-diol + NAD+ <=> (R)-Acetoin + NADH + H+ (R02946, EC 1.1.1.4). Catalysed by meso-butanediol dehydrogenase / (S,S)-butanediol dehydrogenase / diacetyl reductase: PEPE_0286.
  (S,S)-Butane-2,3-diol <=> (S)-Acetoin. (S,S)-Butane-2,3-diol + NAD+ <=> (S)-Acetoin + NADH + H+ (R03707, EC 1.1.1.76). Catalysed by meso-butanediol dehydrogenase / (S,S)-butanediol dehydrogenase / diacetyl reductase: PEPE_0286.
  5-Phosphoribosylamine <=> 5'-Phosphoribosylglycinamide. ATP + 5-Phosphoribosylamine + Glycine <=> ADP + Orthophosphate + 5'-Phosphoribosylglycinamide (R04144, EC 6.3.4.13). Catalysed by phosphoribosylamine---glycine ligase: PEPE_1457.
  5'-Phosphoribosylglycinamide <=> 5'-Phosphoribosyl-N-formylglycinamide. 10-Formyltetrahydrofolate + 5'-Phosphoribosylglycinamide <=> Tetrahydrofolate + 5'-Phosphoribosyl-N-formylglycinamide (R04325, EC 2.1.2.2). Catalysed by phosphoribosylglycinamide formyltransferase 1: PEPE_1459.
  5'-Phosphoribosyl-N-formylglycinamide <=> 2-(Formamido)-N1-(5'-phosphoribosyl)acetamidine. ATP + 5'-Phosphoribosyl-N-formylglycinamide + L-Glutamine + H2O <=> ADP + Orthophosphate + 2-(Formamido)-N1-(5'-phosphoribosyl)acetamidine + L-Glutamate (R04463, EC 6.3.5.3). Catalysed by phosphoribosylformylglycinamidine synthase subunit PurS: PEPE_1464; phosphoribosylformylglycinamidine synthase subunit PurQ / glutaminase: PEPE_1463; phosphoribosylformylglycinamidine synthase subunit PurL: PEPE_1462.
  2-(Formamido)-N1-(5'-phosphoribosyl)acetamidine <=> Aminoimidazole ribotide. ATP + 2-(Formamido)-N1-(5'-phosphoribosyl)acetamidine <=> ADP + Orthophosphate + Aminoimidazole ribotide (R04208, EC 6.3.3.1). Catalysed by phosphoribosylformylglycinamidine cyclo-ligase: PEPE_1460.
  Aminoimidazole ribotide <=> 5-Carboxyamino-1-(5-phospho-D-ribosyl)imidazole. ATP + Aminoimidazole ribotide + HCO3- <=> ADP + Orthophosphate + 5-Carboxyamino-1-(5-phospho-D-ribosyl)imidazole (R07404, EC 6.3.4.18). Catalysed by 5-(carboxyamino)imidazole ribonucleotide synthase: PEPE_1373, PEPE_1466.
  5-Carboxyamino-1-(5-phospho-D-ribosyl)imidazole <=> 1-(5-Phospho-D-ribosyl)-5-amino-4-imidazolecarboxylate (R07405, EC 5.4.99.18). Catalysed by 5-(carboxyamino)imidazole ribonucleotide mutase: PEPE_1467.
  1-(5-Phospho-D-ribosyl)-5-amino-4-imidazolecarboxylate <=> 1-(5'-Phosphoribosyl)-5-amino-4-(N-succinocarboxamide)-imidazole. ATP + 1-(5-Phospho-D-ribosyl)-5-amino-4-imidazolecarboxylate + L-Aspartate <=> ADP + Orthophosphate + 1-(5'-Phosphoribosyl)-5-amino-4-(N-succinocarboxamide)-imidazole (R04591, EC 6.3.2.6). Catalysed by phosphoribosylaminoimidazole-succinocarboxamide synthase: PEPE_1465.
  1-(5'-Phosphoribosyl)-5-amino-4-(N-succinocarboxamide)-imidazole <=> 1-(5'-Phosphoribosyl)-5-amino-4-imidazolecarboxamide. 1-(5'-Phosphoribosyl)-5-amino-4-(N-succinocarboxamide)-imidazole <=> Fumarate + 1-(5'-Phosphoribosyl)-5-amino-4-imidazolecarboxamide (R04559, EC 4.3.2.2). Catalysed by adenylosuccinate lyase: PEPE_1246.
  1-(5'-Phosphoribosyl)-5-amino-4-imidazolecarboxamide <=> 1-(5'-Phosphoribosyl)-5-formamido-4-imidazolecarboxamide. 10-Formyltetrahydrofolate + 1-(5'-Phosphoribosyl)-5-amino-4-imidazolecarboxamide <=> Tetrahydrofolate + 1-(5'-Phosphoribosyl)-5-formamido-4-imidazolecarboxamide (R04560, EC 2.1.2.3). Catalysed by phosphoribosylaminoimidazolecarboxamide formyltransferase / IMP cyclohydrolase: PEPE_1458.
  N6-Acetyl-LL-2,6-diaminoheptanedioate <=> N-Acetyl-L-2-amino-6-oxopimelate. N6-Acetyl-LL-2,6-diaminoheptanedioate + 2-Oxoglutarate <=> N-Acetyl-L-2-amino-6-oxopimelate + L-Glutamate (R04467, EC 2.6.1.-). Catalysed by aminotransferase: PEPE_0131.
  meso-2,3-Butanediol <=> (R)-Acetoin. meso-2,3-Butanediol + NAD+ <=> (R)-Acetoin + NADH + H+ (R10505, EC 1.1.1.-). Catalysed by meso-butanediol dehydrogenase / (S,S)-butanediol dehydrogenase / diacetyl reductase: PEPE_0286.
  Links Sinigrin and Sinigrin-6-phosphate. Sinigrin + Protein N(pi)-phospho-L-histidine <=> Sinigrin-6-phosphate + Protein histidine (R13791, EC 2.7.1.-). Catalysed by beta-glucoside PTS system EIICBA component: PEPE_0079, PEPE_1804.
  UDP-glucose <=> D-Glucose 1-phosphate. UTP + D-Glucose 1-phosphate <=> Diphosphate + UDP-glucose (R00289, EC 2.7.7.9). Catalysed by UTP--glucose-1-phosphate uridylyltransferase: PEPE_0444.
  D-Fructose <=> D-Fructose 6-phosphate. ATP + D-Fructose <=> ADP + D-Fructose 6-phosphate (R00760, EC 2.7.1.4). Catalysed by fructokinase: PEPE_0516, PEPE_1442.
  Sucrose <=> D-Fructose. Sucrose + H2O <=> D-Fructose + D-Glucose (R00801, EC 3.2.1.26). Catalysed by beta-fructofuranosidase: PEPE_0519.
  Enzyme N6-(dihydrolipoyl)lysine + NAD+ <=> Enzyme N6-(lipoyl)lysine + NADH + H+ (R07618, EC 1.8.1.4). Catalysed by dihydrolipoyl dehydrogenase: PEPE_1770.
  Sinigrin-6-phosphate + H2O <=> Allyl isothiocyanate + Sulfate + D-Glucose 6-phosphate (R13792, EC 3.2.1.86). Catalysed by 6-phospho-beta-glucosidase: PEPE_0106, PEPE_0283, PEPE_0581, PEPE_1602, PEPE_1776.

Other genes on the map
  PEPE_0840: phosphate:acyl-[acyl carrier protein] acyltransferase [K03621; EC 2.3.1.274]

The pathway described above: Biosynthesis of secondary metabolites - Pediococcus pentosaceus ATCC 25745
KEGG pathway ppe01110
Class: Pathway map

Modules complete in this genome
  Riboflavin biosynthesis, plants and bacteria, GTP => riboflavin/FMN/FAD (M00125)
  C10-C20 isoprenoid biosynthesis, bacteria (M00364)
